filtered-Reactions.tbl (DriesClose/Validation-PaRMMoSaHN): L-threonine biosynthesis
Organism: an organism or community that the file does not name
3 reactions and 2 genes.

1. ATP:L-homoserine O-phosphotransferase, EC 2.7.1.39
   ATP + L-Homoserine → H+ + ADP + O-Phospho-L-homoserine  (cytosol)
   Genes: KDHFCO_06980
   KEGG R01771; MetaNetX MNXR100737

2. O-phospho-L-homoserine phosphate-lyase (adding water;L-threonine-forming), EC 4.2.3.1
   H2O + O-Phospho-L-homoserine ⇌ Phosphate + L-Threonine  (cytosol)
   Genes: KDHFCO_12380
   KEGG R01466; MetaNetX MNXR104846

3. O-Phospho-4-hydroxy-L-threonine phospho-lyase (adding water), EC 4.2.3.1
   H2O + 4-(Phosphonooxy)-threonine ⇌ Phosphate + 4-Hydroxy-L-threonine  (cytosol)
   Genes: KDHFCO_12380
   KEGG R05086; MetaNetX MNXR95024

Genes: KDHFCO_12380, KDHFCO_06980